# Cardiolipin Biosynthesis CL(i-14:0/i-16:0/a-17:0/i-18:0)[rac] (SMP0447444)

Organism: Homo sapiens
Category: Metabolite Pathway / Metabolic

## Summary
Cardiolipin (CL) is an important component of the inner mitochondrial membrane where it constitutes about 20% of the total lipid composition. It is essential for the optimal function of numerous enzymes that are involved in mitochondrial energy metabolism (Wikipedia). Cardiolipin biosynthesis occurs mainly in the mitochondria, but there also exists an alternative synthesis route for CDP-diacylglycerol that takes place in the endoplasmic reticulum. This second route may supplement this pathway. All membrane-localized enzymes are coloured dark green in the image. First, dihydroxyacetone phosphate (or glycerone phosphate) from glycolysis is used by the cytosolic enzyme glycerol-3-phosphate dehydrogenase [NAD(+)] to synthesize sn-glycerol 3-phosphate. Second, the mitochondrial outer membrane enzyme glycerol-3-phosphate acyltransferase esterifies an acyl-group to the sn-1 position of sn-glycerol 3-phosphate to form 1-acyl-sn-glycerol 3-phosphate (lysophosphatidic acid or LPA). Third, the enzyme 1-acyl-sn-glycerol-3-phosphate acyltransferase converts LPA into phosphatidic acid (PA or 1,2-diacyl-sn-glycerol 3-phosphate) by esterifying an acyl-group to the sn-2 position of the glycerol backbone. PA is then transferred to the inner mitochondrial membrane to continue cardiolipin synthesis. Fourth, magnesium-dependent phosphatidate cytidylyltransferase catalyzes the conversion of PA into CDP-diacylglycerol. Fifth, CDP-diacylglycerol--glycerol-3-phosphate 3-phosphatidyltransferase synthesizes phosphatidylglycerophosphate (PGP). Sixth, phosphatidylglycerophosphatase and protein-tyrosine phosphatase dephosphorylates PGP to form phosphatidylglycerol (PG). Last, cardiolipin synthase catalyzes the synthesis of cardiolipin by transferring a phosphatidyl group from a second CDP-diacylglycerol to PG. It requires a divalent metal cation cofactor.

## References
PMID 16678169, PMID 21173190, PMID 22409430, PMID 16460752, PMID 24549054, PMID 7772607, PMID 14702039, PMID 17974005